One subsystem of AGORA 1.03 Bacillus amyloliquefaciens DSM7, a genome-scale metabolic model of Bacillus amyloliquefaciens DSM7: 3 reactions and 5 genes.

- 6,7-dihydrobiopterin + proton + Nicotinamide adenine dinucleotide - reduced → Nicotinamide adenine dinucleotide + 5,6,7,8-tetrahydrobiopterin in the cytosol. 6, 7-Dihydropteridine Reductase (EC 1.5.1.34), encoded by g.2986.peg.3419 or g.2986.peg.3700 or g.2986.peg.1497 or g.2986.peg.1912.
- GTP + Water → 7,8-dihydroneopterin 3-triphosphate(4-) + Formate + proton in the cytosol. GTP Cyclohydrolase I (EC 3.5.4.16), encoded by 692420.6.peg.2346.
- 6,7-dihydrobiopterin + proton + Nicotinamide adenine dinucleotide phosphate - reduced → Nicotinamide adenine dinucleotide phosphate + 5,6,7,8-tetrahydrobiopterin in the cytosol. NADPH:6, 7-Dihydropteridine Oxidoreductase Ec:1.5.1.34, encoded by g.2986.peg.3700 or g.2986.peg.3419 or g.2986.peg.1497 or g.2986.peg.1912.

Subsystem: Tetrahydrobiopterin metabolism